One subsystem of Path2Models BMID000000141537, a genome-scale metabolic model of Penicillium chrysogenum (strain ATCC 28089 / DSM 1075 / Wisconsin 54-1255): 26 reactions and 48 genes.
The model assigns no subsystems; reactions are grouped by the KEGG pathway of their KEGG reaction, so a group may be only a fragment of its pathway. Arrows are two-way because the pipeline did not curate directions.

- ADP + phosphate + succinyl-CoA(5-) ⇌ CoA + succinate(2-) + ATP in the intracellular. Succinate:CoA ligase (ADP-forming) (EC 6.2.1.4, 6.2.1.5), encoded by Pc12g06870 or Pc13g06650 or Pc13g13290 or Pc20g10080.
- H(+) + succinate(2-) + FAD ⇌ H(+) + FADH2 + fumarate(2-) in the intracellular. Succinate:(acceptor) oxidoreductase (EC 1.3.5.1, 1.3.99.1), encoded by Pc06g01810 or Pc20g06030 or Pc21g09900 or Pc22g14260.
- H2O + fumarate(2-) ⇌ (S)-malate in the intracellular. (S)-malate hydro-lyase (fumarate-forming) (EC 4.2.1.2), encoded by Pc22g23810.
- H(+) + NADH(2-) + oxaloacetate ⇌ NAD(+) + (S)-malate in the intracellular. (S)-malate:NAD+ oxidoreductase (EC 1.1.1.299, 1.1.1.37, 1.1.1.38), encoded by Pc12g04750 or Pc20g01610.
- H(+) + NADH(2-) + acetoacetyl-CoA(4-) ⇌ (S)-3-hydroxybutanoyl-CoA(4-) + NAD(+) in the intracellular. (S)-3-Hydroxybutanoyl-CoA:NAD+ oxidoreductase (EC 1.1.1.157, 1.1.1.211, 1.1.1.35), encoded by Pc19g00460 or Pc13g06830.
- H2O + crotonoyl-CoA(4-) ⇌ (S)-3-hydroxybutanoyl-CoA(4-) in the intracellular. (S)-3-Hydroxybutanoyl-CoA hydro-lyase (EC 4.2.1.-, 4.2.1.116, 4.2.1.17, 4.2.1.55), encoded by Pc22g21270.
- H(+) + NADH(2-) + (6R)-5,10-methylenetetrahydrofolate ⇌ 5-methyltetrahydrofolate(2-) + NAD(+) in the intracellular. 5-methyltetrahydrofolate:NAD+ oxidoreductase (EC 1.5.1.20), encoded by Pc15g00480 or Pc21g15910.
- H2O + cis-aconitate(3-) ⇌ isocitrate(3-) in the intracellular. isocitrate hydro-lyase (cis-aconitate-forming) (EC 4.2.1.3), encoded by Pc13g03110 or Pc22g02000.
- CO(2) + 2-oxoglutarate + NADPH ⇌ NADP(+) + isocitrate(3-) in the intracellular. Isocitrate:NADP+ oxidoreductase (decarboxylating) (EC 1.1.1.42), encoded by Pc20g03610 or Pc13g11380 or Pc14g01170.
- H(+) + 3-oxopropanoate + NADPH ⇌ NADP(+) + 3-hydroxypropanoate in the intracellular. 3-hydroxypropionate:NADP+ oxidoreductase (EC 1.1.1.-, 1.1.1.298), encoded by Pc21g05900.
- H(+) + malonyl-CoA(5-) + NADPH ⇌ CoA + 3-oxopropanoate + NADP(+) in the intracellular. 3-oxopropanoate:NADP+ oxidoreductase (CoA-malonylating) (EC 1.2.1.-, 1.2.1.18, 1.2.1.75), encoded by Pc20g11520 or Pc22g02810.
- (6R)-5,10-methylenetetrahydrofolate + NADP(+) ⇌ (6R)-5,10-methenyltetrahydrofolate + NADPH in the intracellular. 5,10-methylenetetrahydrofolate:NADP+ oxidoreductase (EC 1.5.1.5), encoded by Pc20g03600 or Pc12g03360.
- H2O + (6R)-5,10-methenyltetrahydrofolate ⇌ H(+) + 10-formyltetrahydrofolate(2-) in the intracellular. 5,10-Methenyltetrahydrofolate 5-hydrolase (decyclizing) (EC 3.5.4.9, 6.3.4.3), encoded by Pc20g03600.
- ATP + formate + (6S)-5,6,7,8-tetrahydrofolate ⇌ 10-formyltetrahydrofolate(2-) + ADP + phosphate in the intracellular. Formate:tetrahydrofolate ligase (ADP-forming) (EC 3.5.4.9, 6.3.4.3), encoded by Pc20g03600 or Pc22g19100 or Pc22g21160.
- H2O + cis-aconitate(3-) ⇌ citrate in the intracellular. citrate hydro-lyase (cis-aconitate-forming) (EC 4.2.1.3, 4.2.1.4), encoded by Pc13g03110 or Pc22g02000.
- CoA + citrate + ATP ⇌ acetyl-CoA(4-) + oxaloacetate + ADP + phosphate in the intracellular. acetyl-CoA:oxaloacetate C-acetyltransferase [(pro-S)-carboxymethyl-forming, ADP-phosphorylating] (EC 2.3.3.8, 4.1.3.6), encoded by Pc21g20480 or Pc21g20490 or Pc12g00660 or Pc12g05400 or Pc20g13510.
- diphosphate(3-) + AMP + acetyl-CoA(4-) ⇌ CoA + acetate + ATP in the intracellular. Acetate:CoA ligase (AMP-forming) (EC 6.2.1.1), encoded by Pc22g06680.
- acetyl phosphate(2-) + ADP ⇌ acetate + ATP in the intracellular. ATP:acetate phosphotransferase (EC 2.7.2.1, 2.7.2.15), encoded by Pc18g00650.
- CoA + acetoacetyl-CoA(4-) ⇌ 2 acetyl-CoA(4-) in the intracellular. Acetyl-CoA:acetyl-CoA C-acetyltransferase (EC 2.3.1.16, 2.3.1.9), encoded by Pc22g00420 or Pc22g10140.
- H(+) + malonyl-CoA(5-) + ADP + phosphate ⇌ acetyl-CoA(4-) + ATP + bicarbonate in the intracellular. Acetyl-CoA:carbon-dioxide ligase (ADP-forming) (EC 6.4.1.2), encoded by Pc13g03920.
- pyruvate + ATP + bicarbonate ⇌ H(+) + oxaloacetate + ADP + phosphate in the intracellular. Pyruvate:carbon-dioxide ligase (ADP-forming) (EC 6.4.1.1), encoded by Pc13g07230.
- H(+) + oxaloacetate + phosphate ⇌ CO(2) + H2O + phosphoenolpyruvate in the intracellular. phosphate:oxaloacetate carboxy-lyase (adding phosphate;phosphoenolpyruvate-forming) (EC 4.1.1.31), encoded by Pc12g09360.
- H(+) + CO(2) + reduced ferredoxin + acetyl-CoA(4-) ⇌ CoA + oxidized ferredoxin + pyruvate in the intracellular. pyruvate:ferredoxin 2-oxidoreductase (CoA-acetylating) (EC 1.2.7.-, 1.2.7.1), encoded by Pc12g05620 or Pc14g00690 or Pc20g01630 or Pc20g04720 or Pc22g11710.
- 2 H(+) + CO(2) + 2 reduced ferredoxin + succinyl-CoA(5-) ⇌ CoA + 2 oxidized ferredoxin + 2-oxoglutarate in the intracellular. 2-oxoglutarate:ferredoxin oxidoreductase (decarboxylating) (EC 1.2.7.3), encoded by Pc20g04720 or Pc20g08570 or Pc22g04770.
- H2O + pyruvate + ATP ⇌ 2 H(+) + AMP + phosphoenolpyruvate + phosphate in the intracellular. ATP:pyruvate,water phosphotransferase (EC 2.7.9.2), encoded by Pc18g06000.
- H2O + acryloyl-CoA(4-) ⇌ 3-hydroxypropanoyl-CoA(4-) in the intracellular. 3-Hydroxypropionyl-CoA hydro-lyase (EC 4.2.1.116, 4.2.1.17), encoded by Pc22g21270.

Subsystem: Carbon fixation pathways in prokaryotes